Cardiolipin Biosynthesis CL(12:0/13:0/18:0/24:0) (SMP0189585)

Organism: Homo sapiens
Category: Metabolite Pathway / Metabolic

Description
Cardiolipin (CL) is an important component of the inner mitochondrial membrane where it constitutes about 20% of the total lipid composition. It is essential for the optimal function of numerous enzymes that are involved in mitochondrial energy metabolism (Wikipedia). Cardiolipin biosynthesis occurs mainly in the mitochondria, but there also exists an alternative synthesis route for CDP-diacylglycerol that takes place in the endoplasmic reticulum. This second route may supplement this pathway. All membrane-localized enzymes are coloured dark green in the image. First, dihydroxyacetone phosphate (or glycerone phosphate) from glycolysis is used by the cytosolic enzyme glycerol-3-phosphate dehydrogenase [NAD(+)] to synthesize sn-glycerol 3-phosphate. Second, the mitochondrial outer membrane enzyme glycerol-3-phosphate acyltransferase esterifies an acyl-group to the sn-1 position of sn-glycerol 3-phosphate to form 1-acyl-sn-glycerol 3-phosphate (lysophosphatidic acid or LPA). Third, the enzyme 1-acyl-sn-glycerol-3-phosphate acyltransferase converts LPA into phosphatidic acid (PA or 1,2-diacyl-sn-glycerol 3-phosphate) by esterifying an acyl-group to the sn-2 position of the glycerol backbone. PA is then transferred to the inner mitochondrial membrane to continue cardiolipin synthesis. Fourth, magnesium-dependent phosphatidate cytidylyltransferase catalyzes the conversion of PA into CDP-diacylglycerol. Fifth, CDP-diacylglycerol--glycerol-3-phosphate 3-phosphatidyltransferase synthesizes phosphatidylglycerophosphate (PGP). Sixth, phosphatidylglycerophosphatase and protein-tyrosine phosphatase dephosphorylates PGP to form phosphatidylglycerol (PG). Last, cardiolipin synthase catalyzes the synthesis of cardiolipin by transferring a phosphatidyl group from a second CDP-diacylglycerol to PG. It requires a divalent metal cation cofactor.

Reactions among these elements
1. Dihydroxyacetone phosphate + NADH => Glycerol 3-phosphate + NAD; catalysed by Glycerol-3-phosphate dehydrogenase [NAD(+)], cytoplasmic (GPD1)
2. Lauroyl-CoA + Glycerol 3-phosphate => Coenzyme A + LysoPA(12:0/0:0); catalysed by Glycerol-3-phosphate acyltransferase (GPAM), glycerol-3-phosphate acyltransferase

Proteins
Glycerol-3-phosphate dehydrogenase [NAD(+)], cytoplasmic (GPD1, P21695); 1-Acyl-sn-glycerol-3-phosphate acyltransferase epsilon (AGPAT5, Q9NUQ2); Phosphatidate cytidylyltransferase 2 (CDS2, O95674); CDP-diacylglycerol--glycerol-3-phosphate 3-phosphatidyltransferase, mitochondrial (PGS1, Q32NB8); Phosphatidylglycerophosphatase and protein-tyrosine phosphatase 1 (PTPMT1, Q8WUK0); Cardiolipin synthase (CRLS1, Q9UJA2); Glycerol-3-phosphate acyltransferase

Genes in the diagram
GPAM

Metabolites
CDP-DG(18:0/24:0); Coenzyme A; Cytidine monophosphate; Cytidine triphosphate; Dihydroxyacetone phosphate; Glycerol 3-phosphate; Hydrogen Ion; Lauroyl-CoA; LysoPA(12:0/0:0); NAD; NADH; PG(16:0/16:0); Phosphate; Pyrophosphate; Tridecanoyl-CoA; Water

References
PMID 16678169, PMID 21173190, PMID 22409430, PMID 18238778, PMID 16460752, PMID 24549054, PMID 7772607, PMID 14702039, PMID 17974005